(4S)-carveol and (4S)-dihydrocarveol degradation in an organism or community that the file does not name
Subsystem of Generated from BioCyc Pathway/Genome Database (bernardnguyen/RetSynth), a genome-scale metabolic model of an organism or community that the file does not name. It holds 12 reactions and 2 genes.

- (-)-neoisodihydrocarveol + NAD+ → (-)-isodihydrocarvone + NADH + H+ in the CCO-CYTOSOL. rxn04245 (EC 1.1.1.296), no gene assigned.
- (-)-isodihydrocarvone → (-)-dihydrocarvone in the CCO-CYTOSOL. rxn04247, no gene assigned.
- (-)-dihydrocarvone + oxygen + NADPH + H+ → (3S,6S)-6-isopropenyl-3-methyloxepan-2-one + H2O + NADP+ in the CCO-CYTOSOL. rxn04255 (EC 1.14.13.105), no gene assigned.
- (3S,6S)-6-isopropenyl-3-methyloxepan-2-one + H2O → (5S)-6-hydroxy-5-isopropenyl-2-methylhexanoate + H+ in the CCO-CYTOSOL. RXN-9432 (EC 3.1.1.83), encoded by G-10663.
- (-)-isodihydrocarvone + NADPH + H+ + oxygen → (4S,7R)-4-isopropenyl-7-methyloxepan-2-one + NADP+ + H2O in the CCO-CYTOSOL. rxn04253 (EC 1.14.13.105), no gene assigned.
- (4S,7R)-4-isopropenyl-7-methyloxepan-2-one + H2O → H+ + (3S,6R)-6-hydroxy-3-isopropenyl-heptanoate in the CCO-CYTOSOL. RXN-9421 (EC 3.1.1.83), encoded by G-10663.
- (3S,6R)-6-hydroxy-3-isopropenyl-heptanoate + NAD+ → H+ + (3S)-3-isopropenyl-6-oxoheptanoate + NADH in the CCO-CYTOSOL. RXN-9422, no gene assigned.
- (-)-neodihydrocarveol + NAD+ → (-)-dihydrocarvone + NADH + H+ in the CCO-CYTOSOL. rxn04251 (EC 1.1.1.296), no gene assigned.
- (4S,6S)-cis-carveol + oxidized DCPIP → H+ + S-(+)-carvone + reduced DCPIP in the CCO-CYTOSOL. (4S,6S)-cis-carveol dehydrogenase, encoded by G-10662.
- S-(+)-carvone + a reduced electron acceptor → (-)-isodihydrocarvone + an oxidized electron acceptor in the CCO-CYTOSOL. (+)-dihydrocarvone:acceptor 1,6-oxidoreductase (EC 1.3.99.25), no gene assigned.
- (-)-isodihydrocarveol + NAD+ → (-)-isodihydrocarvone + NADH + H+ in the CCO-CYTOSOL. rxn04243 (EC 1.1.1.296), no gene assigned.
- (+)-dihydrocarveol + NAD+ → (-)-dihydrocarvone + NADH + H+ in the CCO-CYTOSOL. rxn04249 (EC 1.1.1.296), no gene assigned.

Genes: G-10663, G-10662